One subsystem of output (mishakula-group/BioEMMA_article), a genome-scale metabolic model of an organism or community that the file does not name: 3 reactions and 18 genes.

- H+ + NADH + Q => NAD + QH2 in the cytosol. NADH:ubiquinone oxidoreductase (EC 1.6.5.9), encoded by (GJPNBCKF_01001 and GJPNBCKF_01002 and GJPNBCKF_01003 and GJPNBCKF_01005 and (GJPNBCKF_01006 or GJPNBCKF_01013) and GJPNBCKF_01007 and GJPNBCKF_01008 and GJPNBCKF_01009 and GJPNBCKF_01010 and GJPNBCKF_01011 and GJPNBCKF_01012 and GJPNBCKF_01385) or GJPNBCKF_03154.
- 2 H+ [cytosol] + 0.5 O2 [cytosol] + Ubiquinol-8 [cytosol] => H2O [cytosol] + 2 H+ [extracellular space] + Ubiquinone-8 [cytosol]. cytochrome oxidase bd (ubiquinol-8: 2 protons) (periplasm) (EC 7.1.1.7, 1.10.3.14), encoded by (GJPNBCKF_00424 or GJPNBCKF_03638) and (GJPNBCKF_00425 or GJPNBCKF_03639).
- 4 H+ [cytosol] + O2 [cytosol] + 2 Ubiquinol-8 [cytosol] => 2 H2O [cytosol] + 4 H+ [extracellular space] + 2 Ubiquinone-8 [cytosol]. ubiquinol oxidase (EC 7.1.1.7, 1.10.3.14), encoded by (GJPNBCKF_00424 or GJPNBCKF_03638) and (GJPNBCKF_00425 or GJPNBCKF_03639).

Subsystem: NADH to cytochrome bd oxidase electron transfer II